Cardiolipin Biosynthesis CL(a-13:0/i-14:0/i-17:0/i-16:0) (SMP0046106, PW047012)

Organism: Homo sapiens
Category: Disease

Description:
Cardiolipin (CL) is an important component of the inner mitochondrial membrane where it constitutes about 20% of the total lipid composition. It is essential for the optimal function of numerous enzymes that are involved in mitochondrial energy metabolism. (Wikipedia) Cardiolipin biosynthesis occurs mainly in the mitochondria, but there also exists an alternative synthesis route for CDP-diacylglycerol that takes place in the endoplasmic reticulum. This second route may supplement this pathway. All membrane-localized enzymes are coloured dark green in the image. First, dihydroxyacetone phosphate (or glycerone phosphate) from glycolysis is used by the cytosolic enzyme glycerol-3-phosphate dehydrogenase [NAD(+)] to synthesize sn-glycerol 3-phosphate. Second, the mitochondrial outer membrane enzyme glycerol-3-phosphate acyltransferase esterifies an acyl-group to the sn-1 position of sn-glycerol 3-phosphate to form 1-acyl-sn-glycerol 3-phosphate (lysophosphatidic acid or LPA). Third, the enzyme 1-acyl-sn-glycerol-3-phosphate acyltransferase converts LPA into phosphatidic acid (PA or 1,2-diacyl-sn-glycerol 3-phosphate) by esterifying an acyl-group to the sn-2 position of the glycerol backbone. PA is then transferred to the inner mitochondrial membrane to continue cardiolipin synthesis. Fourth, magnesium-dependent phosphatidate cytidylyltransferase catalyzes the conversion of PA into CDP-diacylglycerol. Fifth, CDP-diacylglycerol--glycerol-3-phosphate 3-phosphatidyltransferase synthesizes phosphatidylglycerophosphate (PGP). Sixth, phosphatidylglycerophosphatase and protein-tyrosine phosphatase dephosphorylates PGP to form phosphatidylglycerol (PG). Last, cardiolipin synthase catalyzes the synthesis of cardiolipin by transferring a phosphatidyl group from a second CDP-diacylglycerol to PG. It requires a divalent metal cation cofactor. Newly synthesized cardiolipins undergo remodeling, a process carried out by the enzyme tafazzin. A mutated tafazzin gene disrupts this post-synthetic remodeling and causes Barth syndrome (BTHS), an X-linked human disease (PMID: 16973164). BTHS patients seem to lack acyl specificity and consequently, many potential cardiolipin species can exist (PMID: 16226238).

Proteins:
Phosphatidate cytidylyltransferase 2 (CDS2, O95674); Cardiolipin synthase (CRLS1, Q9UJA2); CDP-diacylglycerol--glycerol-3-phosphate 3-phosphatidyltransferase, mitochondrial (PGS1, Q32NB8); Glycerol-3-phosphate acyltransferase 1, mitochondrial (GPAM, Q9HCL2); Glycerol-3-phosphate dehydrogenase [NAD(+)], cytoplasmic (GPD1, P21695); Phosphatidylglycerophosphatase and protein-tyrosine phosphatase 1 (PTPMT1, Q8WUK0); 1-acyl-sn-glycerol-3-phosphate acyltransferase epsilon (AGPAT5, Q9NUQ2)

Metabolites:
Anteisotridecanoyl-CoA; CDP-DG(a-13:0/i-14:0); CDP-DG(i-17:0/i-16:0); CL(a-13:0/i-14:0/i-17:0/i-16:0); Coenzyme A; Cytidine monophosphate; Cytidine triphosphate; Dihydroxyacetone phosphate; Glycerol 3-phosphate; Hydrogen Ion; Isotetradecanoyl-CoA; LPA(a-13:0/0:0); NAD; NADH; PA(a-13:0/i-14:0); PG(a-13:0/i-14:0); PGP(a-13:0/i-14:0); Phosphate; Pyrophosphate; Water

Reactions and transport:
1. NADH + Dihydroxyacetone phosphate + Hydrogen Ion => NAD + Glycerol 3-phosphate; catalyst: Glycerol-3-phosphate dehydrogenase [NAD(+)], cytoplasmic (GPD1)
2. Anteisotridecanoyl-CoA + Glycerol 3-phosphate => Coenzyme A + LPA(a-13:0/0:0); catalyst: Glycerol-3-phosphate acyltransferase 1, mitochondrial (GPAM)
3. LPA(a-13:0/0:0) + Isotetradecanoyl-CoA => Coenzyme A + PA(a-13:0/i-14:0); catalyst: 1-acyl-sn-glycerol-3-phosphate acyltransferase epsilon (AGPAT5)
4. Cytidine triphosphate + PA(a-13:0/i-14:0) => CDP-DG(a-13:0/i-14:0) + Pyrophosphate; catalyst: Phosphatidate cytidylyltransferase 2 (CDS2); EC 2.7.7.41
5. CDP-DG(a-13:0/i-14:0) + Glycerol 3-phosphate => Cytidine monophosphate + PGP(a-13:0/i-14:0); catalyst: CDP-diacylglycerol--glycerol-3-phosphate 3-phosphatidyltransferase, mitochondrial (PGS1); EC 2.7.8.5
6. Water + PGP(a-13:0/i-14:0) => PG(a-13:0/i-14:0) + Phosphate; catalyst: Phosphatidylglycerophosphatase and protein-tyrosine phosphatase 1 (PTPMT1)
7. CDP-DG(i-17:0/i-16:0) + PG(a-13:0/i-14:0) => Cytidine monophosphate + CL(a-13:0/i-14:0/i-17:0/i-16:0); catalyst: Cardiolipin synthase (CRLS1)

Linked pathways:
Glycolysis via Dihydroxyacetone phosphate

References:
PMID 16678169, PMID 21173190, PMID 22409430, PMID 18238778, PMID 16460752, PMID 24549054, PMID 7772607, PMID 14702039, PMID 17974005